Cardiolipin Biosynthesis CL(i-12:0/a-21:0/i-21:0/i-18:0)[rac] (SMP0424493)

Organism: Mus musculus
Category: Metabolite Pathway / Metabolic

Description:
Cardiolipin (CL) is an important component of the inner mitochondrial membrane where it constitutes about 20% of the total lipid composition. It is essential for the optimal function of numerous enzymes that are involved in mitochondrial energy metabolism (Wikipedia). Cardiolipin biosynthesis occurs mainly in the mitochondria, but there also exists an alternative synthesis route for CDP-diacylglycerol that takes place in the endoplasmic reticulum. This second route may supplement this pathway. All membrane-localized enzymes are coloured dark green in the image. First, dihydroxyacetone phosphate (or glycerone phosphate) from glycolysis is used by the cytosolic enzyme glycerol-3-phosphate dehydrogenase [NAD(+)] to synthesize sn-glycerol 3-phosphate. Second, the mitochondrial outer membrane enzyme glycerol-3-phosphate acyltransferase esterifies an acyl-group to the sn-1 position of sn-glycerol 3-phosphate to form 1-acyl-sn-glycerol 3-phosphate (lysophosphatidic acid or LPA). Third, the enzyme 1-acyl-sn-glycerol-3-phosphate acyltransferase converts LPA into phosphatidic acid (PA or 1,2-diacyl-sn-glycerol 3-phosphate) by esterifying an acyl-group to the sn-2 position of the glycerol backbone. PA is then transferred to the inner mitochondrial membrane to continue cardiolipin synthesis. Fourth, magnesium-dependent phosphatidate cytidylyltransferase catalyzes the conversion of PA into CDP-diacylglycerol. Fifth, CDP-diacylglycerol--glycerol-3-phosphate 3-phosphatidyltransferase synthesizes phosphatidylglycerophosphate (PGP). Sixth, phosphatidylglycerophosphatase and protein-tyrosine phosphatase dephosphorylates PGP to form phosphatidylglycerol (PG). Last, cardiolipin synthase catalyzes the synthesis of cardiolipin by transferring a phosphatidyl group from a second CDP-diacylglycerol to PG. It requires a divalent metal cation cofactor.

References:
PMID 3027100, PMID 3755721, PMID 3015943, PMID 1721057, PMID 16682971, PMID 16141072